AGORA2 Bacteroides thetaiotaomicron CL09T03C10: Methionine and cysteine metabolism
Organism: Bacteroides thetaiotaomicron CL09T03C10
17 reactions and 21 genes.

- S-Adenosyl-L-homocysteine + H2O ⇌ Adenosine + L-homocysteine in the cytosol. Adenosylhomocysteinase (EC 3.3.1.1), encoded by HMPREF1057_RS11365.
- O-Acetyl-L-homoserine + Reduced thioredoxin + thiosulfate(2-) ⇌ Acetate + H+ + L-homocysteine + Sulfite + Oxidized thioredoxin in the cytosol. O-Acetyl-L-homoserine acetate-lyase (EC 2.5.1.49), encoded by HMPREF1057_RS00865 or HMPREF1057_RS02495.
- O-Acetyl-L-serine + Reduced thioredoxin + thiosulfate(2-) ⇌ Acetate + L-cysteine + H+ + Sulfite + Oxidized thioredoxin in the cytosol. cysteine synthase (Thiosulfate) (EC 2.5.1.47), encoded by HMPREF1057_RS10405 or HMPREF1057_RS20145 or HMPREF1057_RS10370.
- L-cysteine + H2O → Hydrogen sulfide + Ammonium + Pyruvate in the cytosol. Cysteine Desulfhydrase (EC 4.4.1.1), encoded by HMPREF1057_RS05660.
- O-Acetyl-L-homoserine + Hydrogen sulfide → Acetate + H+ + L-homocysteine in the cytosol. O-acetylhomoserine (thiol)-lyase (EC 2.5.1.49), encoded by 997888.3.2712.peg or 997888.3.3062.peg.
- L-homocysteine + L-serine → L-cystathionine + H2O in the cytosol. Cystathionine Beta-Synthase (EC 4.2.1.22), encoded by 997888.3.1932_5.peg or 997888.3.1941_5.peg or 997888.3.921_5.peg.
- L-cystathionine + H2O → 2-Oxobutanoate + L-cysteine + Ammonium in the cytosol. Cystathionine G-Lyase (EC 4.4.1.1), no gene assigned.
- L-cystathionine + H2O → L-homocysteine + Ammonium + Pyruvate in the cytosol. cystathionine b-lyase (EC 4.4.1.8), encoded by 997888.3.1544_18.peg.
- 5-Methyltetrahydrofolate + L-homocysteine → H+ + L-methionine + 5,6,7,8-Tetrahydrofolate in the cytosol. Methionine Synthase (EC 2.1.1.13), encoded by 997888.3.455.peg or 997888.3.507.peg.
- ATP + H2O + L-methionine → S-Adenosyl-L-methionine + phosphate + Diphosphate in the cytosol. Methionine Adenosyltransferase (EC 2.5.1.6), encoded by HMPREF1057_RS09890.
- L-Methionine Sulfoxide + Reduced thioredoxin ⇌ H2O + L-methionine + Oxidized thioredoxin in the cytosol. L-methionine-S-oxide reductase, reversible (EC 1.8.4.13, 1.8.4.14), encoded by HMPREF1057_RS07110.
- O-Acetyl-L-serine + Hydrogen sulfide → Acetate + L-cysteine + H+ in the cytosol. cysteine synthase (EC 2.5.1.47), encoded by 997888.3.1932_5.peg or 997888.3.1941_5.peg or 997888.3.921_5.peg.
- Hydrogen sulfide + O-Succinyl-L-homoserine → H+ + L-homocysteine + Succinate in the cytosol. O-succinylhomoserine lyase (H2S), irreversible (EC 4.2.99.9), encoded by HMPREF1057_RS02495 or HMPREF1057_RS00865.
- S-Adenosyl-L-homocysteine + H2O ⇌ Adenine + S-Ribosyl-L-homocysteine in the cytosol. S-adenosylhomocysteine nucleosidase reversible (EC 3.2.2.9), encoded by HMPREF1057_RS04495 and HMPREF1057_RS04495.
- L-homoserine + Succinyl-CoA → CoA + O-Succinyl-L-homoserine in the cytosol. homoserine O-succinyltransferase (EC 2.3.1.46), encoded by 997888.3.3087.peg.
- Acetyl-CoA + L-serine → O-Acetyl-L-serine + CoA in the cytosol. Serine acetyltransferase (EC 2.3.1.30), encoded by 997888.3.2067_1.peg.
- L-serine → Ammonium + Pyruvate in the cytosol. L-Serine Ammonia-Lyase Ec:4.3.1.17, encoded by HMPREF1057_RS18910 and HMPREF1057_RS18910.